One subsystem of VYCS01-draft (chinnyy/Gapseq_sponge_MAGs), a genome-scale metabolic model of an organism or community that the file does not name: 4 reactions and 1 gene.

- NAD + 1,2-Ethanediol <=> H+ + NADH + Glycolaldehyde in the cytosol. 1,2-Ethanediol:NAD+ oxidoreductase (EC 1.1.1.77), encoded by contig_1_1021073_1020132. KEGG R01781; MetaNetX MNXR107167.
- NAD + 1,2-Propanediol <=> H+ + NADH + L-Lactaldehyde in the cytosol. Propane-1,2-diol:NAD+ oxidoreductase (EC 1.1.1.77), encoded by contig_1_1021073_1020132. KEGG R02257; MetaNetX MNXR107413.
- NAD + (2S)-propane-1,2-diol <=> H+ + NADH + L-Lactaldehyde in the cytosol. (S)-Propane-1,2-diol:NAD+ oxidoreductase (EC 1.1.1.77), encoded by contig_1_1021073_1020132.
- NAD + (R)-1,2-Propanediol <=> H+ + NADH + D-Lactaldehyde in the cytosol. (R)-Propane-1,2-diol:NAD+ oxidoreductase (EC 1.1.1.77), encoded by contig_1_1021073_1020132. KEGG R03080; MetaNetX MNXR95713.

Subsystem: methylglyoxal degradation VI